peptidoglycan biosynthesis I (meso-diaminopimelate containing) in an organism or community that the file does not name
Subsystem of bin_001 (David-Lee86/min-com-choc), a genome-scale metabolic model of an organism or community that the file does not name. It holds 3 reactions and 2 genes.

1. UDP-N-acetylmuramoyl-L-alanyl-D-glutamyl-meso-2,6-diaminopimelyl-D-alanyl-D-alanine:undecaprenyl-phosphate transferase
   UDP-N-acetyl-α-D-muramoyl-L-alanyl-γ-D-glutamyl-meso-2,6-diaminopimeloyl-D-alanyl-D-alanine + di-trans,octa-cis-undecaprenyl phosphate -> Und-PP-Mur2Ac-L-Ala-γ-D-Glu-DAP-D-Ala-D-Ala + UMP  (cytosol)
   Genes: bin_001_contig8_369452_370450_+

2. UDP-N-acetyl-D-glucosamine:N-acetylmuramoyl-L-alanyl-D-glutamyl-meso-2,6-diaminopimelyl-D-alanyl-D-alanine-diphosphoundecaprenol 4-β-N-acetylglucosaminlytransferase
   Und-PP-Mur2Ac-L-Ala-γ-D-Glu-DAP-D-Ala-D-Ala + UDP-N-acetyl-α-D-glucosamine -> H+ + β-D-GlcNAc-(1→4)-Mur2Ac(oyl-L-Ala-γ-D-Glu-DAP-D-Ala-D-Ala)-PP-Und + UDP  (cytosol)
   Genes: bin_001_contig8_373120_374133_+

3. lipid II flippase
   β-D-GlcNAc-(1→4)-Mur2Ac(oyl-L-Ala-γ-D-Glu-DAP-D-Ala-D-Ala)-PP-Und [cytosol] + H+ [extracellular] -> β-D-GlcNAc-(1→4)-Mur2Ac(oyl-L-Ala-γ-D-Glu-DAP-D-Ala-D-Ala)-PP-Und [extracellular] + H+ [cytosol]

Genes: bin_001_contig8_373120_374133_+, bin_001_contig8_369452_370450_+